L-cysteine biosynthesis III (from L-homocysteine) in Blautia producta
Subsystem of YL58 (AGStecher/OMM12-Resource), a genome-scale metabolic model of Blautia producta. It holds 10 reactions and 4 genes.

1. L-Serine hydro-lyase (adding homocysteine) (rxn00953_c0), EC 4.2.1.22, 4.2.1.21
   L-Serine + Homocysteine <=> H2O + Cystathionine  (cytosol)
   Genes: QQQ91423_1 or QQQ95429_1

2. L-cystathionine cysteine-lyase (deaminating; 2-oxobutanoate-forming) (rxn00742_c0), EC 4.4.1.1, 4.2.1.15
   H2O + Cystathionine => NH3 + 2-Oxobutyrate + L-Cysteine  (cytosol)
   Genes: QQQ93901_1 or QQQ95382_1

3. L-Cysteine hydrogen-sulfide-lyase (deaminating; pyruvate-forming) (rxn00566_c0), EC 4.4.1.13, 4.4.1.6, 4.4.1.8
   H2O + L-Cysteine => H+ + Pyruvate + NH3 + H2S  (cytosol)
   Genes: QQQ93901_1 or QQQ95382_1

4. L-Cystine L-Cysteine-lyase (deaminating) (rxn01735_c0), EC 4.4.1.13, 4.4.1.6, 4.4.1.8
   H2O + L-Cystine <=> Pyruvate + NH3 + Thiocysteine  (cytosol)
   Genes: QQQ93901_1 or QQQ95382_1

5. L-serine hydro-lyase (adding hydrogen sulfide, L-cysteine-forming) (rxn05909_c0), EC 4.2.1.22, 4.2.1.21
   H+ + L-Serine + H2S <=> H2O + L-Cysteine  (cytosol)
   Genes: QQQ91423_1 or QQQ95429_1

6. Selenomethionine methanethiol-lyase (deaminating) (rxn03263_c0), EC 4.4.1.11
   H2O + Selenomethionine <=> NH3 + 2-Oxobutyrate + Methaneselenol  (cytosol)
   Genes: QQQ93901_1 or QQQ95382_1

7. Selenocystathionine Lysteine-lyase (deaminating) (rxn03374_c0), EC 4.4.1.1, 4.2.1.15
   H2O + Selenocystathionine <=> NH3 + 2-Oxobutyrate + Selenocysteine  (cytosol)
   Genes: QQQ93901_1 or QQQ95382_1

8. L-Serine hydro-lyase (adding homocysteine) (rxn03380_c0), EC 4.2.1.22, 4.2.1.21
   L-Serine + Selenohomocysteine <=> H2O + Selenocystathionine  (cytosol)
   Genes: QQQ91423_1 or QQQ95429_1

9. 2-Aminobut-2-enoate aminohydrolase (spontaneous) (rxn14167_c0), EC 4.4.1.2
   H2O + 2-Aminobut-2-enoate => NH3 + 2-Oxobutyrate  (cytosol)
   Genes: QQQ93901_1 or QQQ95382_1

10. L-serine hydro-lyase (adding homocysteine; L-cystathionine-forming) (rxn15167_c0), EC 4.2.1.22, 4.2.1.21
   L-Serine + Homocysteine <=> H2O + (2R)-2-azaniumyl-4-{[(2R)-2-azaniumyl-2-carboxylatoethyl]sulfanyl}butanoate  (cytosol)
   Genes: QQQ91423_1 or QQQ95429_1

Genes: QQQ93901_1, QQQ95382_1, QQQ91423_1, QQQ95429_1